Nucleotide Salvage Pathway in an organism or community that the file does not name
Subsystem of ModelinRefCondition_anth_c (bgoli/cbmpy-dev), a genome-scale metabolic model of an organism or community that the file does not name. It holds 40 reactions.
The model file names no subsystems; reactions are grouped by the subsystem or pathway that their identifiers have in BiGG, VMH, KEGG or MetaCyc, so a group may be only a fragment of its pathway.

1. nicotinate-nucleotide adenylyltransferase reversible, EC 2.7.7.1, 2.7.7.18
   ATP + H+ + Nicotinate D-ribonucleotide ⇌ Diphosphate + Deamino-NAD+  (cytosol)

2. 5'-nucleotidase (AMP), EC 3.1.3.5
   H2O + AMP → Phosphate + Adenosine  (cytosol)

3. purine-nucleoside phosphorylase (Adenosine), EC 2.4.2.1
   Phosphate + Adenosine ⇌ Adenine + alpha-D-Ribose 1-phosphate  (cytosol)

4. adenine phosphoribosyltransferase, EC 2.4.2.7, 2.4.2.8
   Adenine + 5-Phospho-alpha-D-ribose 1-diphosphate → Diphosphate + AMP  (cytosol)

5. ribonucleoside-diphosphate reductase (UDP), EC 1.17.4.1
   UDP + Reduced thioredoxin → H2O + dUDP + Oxidized thioredoxin  (cytosol)

6. nucleoside-diphosphate kinase (ATP_dUDP), EC 2.7.4.6
   ATP + dUDP ⇌ ADP + dUTP  (cytosol)

7. uridylate kinase (dUMP), EC 2.7.4.13, 2.7.4.4, 2.7.4.9
   ATP + dUMP ⇌ ADP + dUDP  (cytosol)

8. thymidylate synthase, EC 2.1.1.45
   5,10-Methylenetetrahydrofolate + dUMP → 7,8-Dihydrofolate + dTMP  (cytosol)

9. dTMP kinase, EC 2.7.4.12, 2.7.4.13, 2.7.4.9
   ATP + dTMP ⇌ ADP + dTDP  (cytosol)

10. nucleoside-diphosphate kinase (ATP_dTDP), EC 2.7.4.6
   ATP + dTDP ⇌ ADP + dTTP  (cytosol)

11. nucleoside-diphosphate kinase (ATP_UDP), EC 2.7.4.6
   ATP + UDP ⇌ ADP + UTP  (cytosol)

12. Nucleoside triphosphate pyrophosphorylase (utp), EC 3.6.1.8, 3.6.1.9
   H2O + UTP → H+ + Diphosphate + UMP  (cytosol)

13. UMP kinase, EC 2.7.4.14, 2.7.4.22, 2.7.4.4
   ATP + UMP ⇌ ADP + UDP  (cytosol)

14. nucleoside-diphosphate kinase (ATP_GDP), EC 2.7.4.6
   ATP + GDP ⇌ ADP + GTP  (cytosol)

15. pyruvate kinase(3), EC 2.7.1.40
   H+ + GDP + Phosphoenolpyruvate → GTP + Pyruvate  (cytosol)

16. pyruvate kinase(2), EC 2.7.1.40
   H+ + Phosphoenolpyruvate + UDP → Pyruvate + UTP  (cytosol)

17. guanylate cyclase, EC 4.6.1.1, 4.6.1.2
   GTP → Diphosphate + 3',5'-Cyclic GMP  (cytosol)

18. ADPribose diphosphatase, EC 3.6.1.13
   H2O + ADPribose → 2 H+ + AMP + alpha-D-Ribose 5-phosphate  (cytosol)

19. thymidine kinase (ATP_thymidine), EC 2.7.1.145, 2.7.1.21
   ATP + Thymidine → ADP + H+ + dTMP  (cytosol)

20. Nucleoside triphosphate pyrophosphorylase (itp), EC 3.6.1.-, 3.6.1.8, 3.6.1.9
   ITP + H2O → IMP + Diphosphate + H+  (cytosol)

21. ribonucleoside-diphosphate reductase (GDP), EC 1.17.4.1
   GDP + Reduced thioredoxin → H2O + dGDP + Oxidized thioredoxin  (cytosol)

22. nucleoside-diphosphate kinase (ATP_dGDP), EC 2.7.4.6
   ATP + dGDP ⇌ ADP + dGTP  (cytosol)

23. Nucleoside triphosphate tripolyhydrolase, EC 3.1.5.1
   H2O + dGTP → Inorganic triphosphate + Deoxyguanosine  (cytosol)

24. ribonucleoside-diphosphate reductase (ADP), EC 1.17.4.1
   ADP + Reduced thioredoxin → H2O + dADP + Oxidized thioredoxin  (cytosol)

25. nucleoside-diphosphate kinase (ATP_dADP), EC 2.7.4.6
   ATP + dADP ⇌ ADP + dATP  (cytosol)

26. cytidylate kinase (CMP), EC 2.7.4.14, 2.7.4.25
   ATP + CMP ⇌ ADP + CDP  (cytosol)

27. nucleoside-diphosphate kinase (ATP_CDP), EC 2.7.4.6
   ATP + CDP ⇌ ADP + CTP  (cytosol)

28. Nucleoside triphosphate pyrophosphorylase (ctp), EC 3.6.1.65, 3.6.1.8, 3.6.1.9
   H2O + CTP → H+ + Diphosphate + CMP  (cytosol)

29. pyruvate kinase(4), EC 2.7.1.40
   H+ + CDP + Phosphoenolpyruvate → Pyruvate + CTP  (cytosol)

30. ribonucleoside-diphosphate reductase (CDP), EC 1.17.4.1
   CDP + Reduced thioredoxin → H2O + dCDP + Oxidized thioredoxin  (cytosol)

31. nucleoside-diphosphate kinase (ATP_dCDP), EC 2.7.4.6
   ATP + dCDP ⇌ ADP + dCTP  (cytosol)

32. dCTP deaminase, EC 3.5.4.13
   H+ + H2O + dCTP → Ammonium + dUTP  (cytosol)

33. 5'-nucleotidase (CMP), EC 3.1.3.5, 3.1.3.91
   H2O + CMP → Phosphate + Cytidine  (cytosol)

34. adenylate kinase, EC 2.7.4.3
   ATP + AMP ⇌ 2 ADP  (cytosol)

35. Nucleoside triphosphate pyrophosphorylase (gtp), EC 3.6.1.-, 3.6.1.8, 3.6.1.9
   H2O + GTP → H+ + Diphosphate + GMP  (cytosol)

36. guanylate kinase (GMP_ATP), EC 2.7.4.8
   ATP + GMP ⇌ ADP + GDP  (cytosol)

37. adenylate cyclase, EC 4.6.1.1
   ATP → Diphosphate + 3',5'-Cyclic AMP, Adenosine 3[-,5[-cyclic monophosphate, Cyclic adenylic acid  (cytosol)

38. AMP nucleosidase, EC 3.2.2.4
   H2O + AMP → alpha-D-Ribose 5-phosphate + Adenine  (cytosol)

39. Cytosine deaminase, EC 3.5.4.1
   H+ + H2O + Cytosine → Ammonium + Uracil  (cytosol)

40. uracil phosphoribosyltransferase, EC 2.4.2.9
   5-Phospho-alpha-D-ribose 1-diphosphate + Uracil → Diphosphate + UMP  (cytosol)